# Cardiolipin Biosynthesis CL(16:0/20:3(11Z,14Z,17Z)/22:6(4Z,7Z,10Z,13Z,16Z,19Z)/16:0) (SMP0638222)

Organism: Rattus norvegicus
Category: Metabolite Pathway / Metabolic
Propagated by homology from SMP02

## Summary
Cardiolipin (CL) is an important component of the inner mitochondrial membrane where it constitutes about 20% of the total lipid composition. It is essential for the optimal function of numerous enzymes that are involved in mitochondrial energy metabolism (Wikipedia). Cardiolipin biosynthesis occurs mainly in the mitochondria, but there also exists an alternative synthesis route for CDP-diacylglycerol that takes place in the endoplasmic reticulum. This second route may supplement this pathway. All membrane-localized enzymes are coloured dark green in the image. First, dihydroxyacetone phosphate (or glycerone phosphate) from glycolysis is used by the cytosolic enzyme glycerol-3-phosphate dehydrogenase [NAD(+)] to synthesize sn-glycerol 3-phosphate. Second, the mitochondrial outer membrane enzyme glycerol-3-phosphate acyltransferase esterifies an acyl-group to the sn-1 position of sn-glycerol 3-phosphate to form 1-acyl-sn-glycerol 3-phosphate (lysophosphatidic acid or LPA). Third, the enzyme 1-acyl-sn-glycerol-3-phosphate acyltransferase converts LPA into phosphatidic acid (PA or 1,2-diacyl-sn-glycerol 3-phosphate) by esterifying an acyl-group to the sn-2 position of the glycerol backbone. PA is then transferred to the inner mitochondrial membrane to continue cardiolipin synthesis. Fourth, magnesium-dependent phosphatidate cytidylyltransferase catalyzes the conversion of PA into CDP-diacylglycerol. Fifth, CDP-diacylglycerol--glycerol-3-phosphate 3-phosphatidyltransferase synthesizes phosphatidylglycerophosphate (PGP). Sixth, phosphatidylglycerophosphatase and protein-tyrosine phosphatase dephosphorylates PGP to form phosphatidylglycerol (PG). Last, cardiolipin synthase catalyzes the synthesis of cardiolipin by transferring a phosphatidyl group from a second CDP-diacylglycerol to PG. It requires a divalent metal cation cofactor.

## References
PMID 15057822, PMID 22673903, PMID 15489334, PMID 15632090